Synthesis and degradation of ketone bodies in Bradyrhizobium oligotrophicum S58
Subsystem of KBase model GCF_000344805.1, a genome-scale metabolic model of Bradyrhizobium oligotrophicum S58. It holds 3 reactions and 7 genes.
The model file names no subsystems; reactions are grouped by the subsystem or pathway that their identifiers have in BiGG, VMH, KEGG or MetaCyc, so a group may be only a fragment of its pathway.

- NAD + (R)-3-Hydroxybutanoate <-> NADH + H+ + Acetoacetate in the cytosol. (R)-3-Hydroxybutanoate:NAD+ oxidoreductase (EC 1.1.1.30), encoded by S58_RS05840 and ltnD [S58_RS24800] and S58_RS21735 and S58_RS07675. KEGG R01361.
- Succinyl-CoA + Acetoacetate <-> Succinate + Acetoacetyl-CoA in the cytosol. succinyl-CoA:acetoacetate CoA-transferase (EC 2.8.3.5), encoded by S58_RS06580 or S58_RS06575. KEGG R00410.
- HMG-CoA <-> Acetyl-CoA + Acetoacetate in the cytosol. (S)-3-hydroxy-3-methylglutaryl-CoA acetoacetate-lyase (acetyl-CoA-forming) (EC 4.1.3.4), encoded by S58_RS18500. KEGG R01360.